Histidine metabolism in Kurthia senegalensis
Subsystem of 1033740.3 (emmamglass/ProbioticsAndWomensHealth), a genome-scale metabolic model of Kurthia senegalensis. It holds 14 reactions and 17 genes.
The model file names no subsystems; reactions are grouped by the subsystem or pathway that their identifiers have in BiGG, VMH, KEGG or MetaCyc, so a group may be only a fragment of its pathway.
Gene identifiers with a prefix, such as ssil:SOLI23_10005, appear to be sequence matches in KEGG and can belong to other species.

1. Imidazole acetaldehyde:NAD+ oxidoreductase, EC 1.2.1.3
   Imidazole acetaldehyde + H2O + NAD <-> 4-Imidazoleacetate + NADH + 2 H+  (cytosol)
   Genes: ssil:SOLI23_10005 or kur:ASO14_2327

2. 4-imidazolone-5-propanoate amidohydrolase, EC 3.5.2.7
   4-Imidazolone-5-propanoate + H2O -> N-Formimino-L-glutamate  (cytosol)
   Genes: sob:CSE16_01275

3. Phosphoribosyladenosine Triphosphate:Pyrophosphate Phosphoribosyltransferase, EC 2.4.2.17
   ATP + PRPP -> Phosphoribosyl-ATP + PPi + H+  (cytosol)
   Genes: kur:ASO14_587 or kur:ASO14_586

4. Phosphoribosyl-Atp Pyrophosphatase, EC 3.6.1.31
   H2O + Phosphoribosyl-ATP -> Phosphoribosyl-AMP + PPi + 2 H+  (cytosol)
   Genes: kzo:NCTC404_01481

5. 1-(5-phospho-D-ribosyl)-AMP 1,6-hydrolase, EC 3.5.4.19
   H2O + Phosphoribosyl-AMP <-> phosphoribosylformiminoaicar-phosphate  (cytosol)
   Genes: kzo:NCTC404_01481

6. 1-(5-Phosphoribosyl)-5-[(5-Phosphoribosylamino)Methylideneamino]Imidazole-4-Carboxamide Ketol-Isomerase, EC 5.3.1.16
   phosphoribosylformiminoaicar-phosphate <-> phosphoribulosylformimino-AICAR-phosphate  (cytosol)
   Genes: kur:ASO14_591

7. GLUTAMIDOTRANS-RXN, EC 2.4.2.-, 4.1.3.-, 4.3.2.10
   L-Glutamine + phosphoribulosylformimino-AICAR-phosphate -> D-erythro-imidazol-glycerol-phosphate + L-Glutamate + H+ + AICAR  (cytosol)
   Genes: kur:ASO14_592 or lyg:C1N55_16305

8. 5-Amino-2-oxopentanoate:2-oxoglutarate aminotransferase, EC 2.6.1.9
   imidazole acetol-phosphate + L-Glutamate <-> 2-Oxoglutarate + L-histidinol-phosphate  (cytosol)
   Genes: kur:ASO14_1977

9. HISTIDPHOS-RXN, EC 3.1.3.15
   L-histidinol-phosphate + H2O -> L-Histidinol + Phosphate  (cytosol)
   Genes: lys:LBYS11_17120 or cpf:CPF_0801 or lip:LI0725

10. Histidinol dehydrogenase, EC 1.1.1.23
   NAD + L-Histidinol <-> NADH + H+ + L-Histidinal  (cytosol)
   Genes: kur:ASO14_588

11. Histidinal dehydrogenase, EC 1.1.1.23
   L-Histidinal + H2O + NAD <-> L-Histidine + NADH + 2 H+  (cytosol)
   Genes: kur:ASO14_588

12. N-Formimino-L-glutamate formiminohydrolase, EC 3.5.3.8
   Formamide + L-Glutamate -> N-Formimino-L-glutamate + H2O  (cytosol)
   Genes: sob:CSE16_01280

13. D-erythro-1-(Imidazol-4-yl)glycerol 3-phosphate hydro-lyase, EC 4.2.1.19
   D-erythro-imidazol-glycerol-phosphate -> H2O + imidazole acetol-phosphate  (cytosol)
   Genes: kur:ASO14_589

14. 4,5-Dihydro-4-oxo-5-imidazolepropanoate hydro-lyase, EC 4.2.1.49
   4-Imidazolone-5-propanoate <-> Urocanate + H2O  (cytosol)
   Genes: sob:CSE16_01270